Pyruvate metabolism in an organism or community that the file does not name
Subsystem of bin36.mdl (vicru93/Community-scale-metabolic-modelling-in-AD), a genome-scale metabolic model of an organism or community that the file does not name. It holds 5 reactions and 9 genes.
The model file names no subsystems; reactions are grouped by the subsystem or pathway that their identifiers have in BiGG, VMH, KEGG or MetaCyc, so a group may be only a fragment of its pathway.

- H2O + Acetylphosphate -> Phosphate + Acetate + H+ in the cytosol. Acetyl phosphate phosphohydrolase (EC 3.6.1.7), encoded by bin36_SPAdes_re-assembly_contigs.fa_assembly.RAST.CDS.2017 and bin36_SPAdes_re-assembly_contigs.fa_assembly.RAST.CDS.2017_mRNA and bin36_SPAdes_re-assembly_contigs.fa_assembly.RAST.CDS.1335.
- NADP + L-Malate -> NADPH + CO2 + Pyruvate in the cytosol. (S)-Malate:NADP+ oxidoreductase(oxaloacetate-decarboxylating) (EC 1.1.1.40), encoded by bin36_SPAdes_re-assembly_contigs.fa_assembly.RAST.CDS.2157 and bin36_SPAdes_re-assembly_contigs.fa_assembly.RAST.CDS.2157_mRNA.
- ATP + Phosphate + Pyruvate -> PPi + AMP + Phosphoenolpyruvate + 2 H+ in the cytosol. ATP:pyruvate,phosphate phosphotransferase (EC 2.7.9.1), encoded by bin36_SPAdes_re-assembly_contigs.fa_assembly.RAST.CDS.616 and bin36_SPAdes_re-assembly_contigs.fa_assembly.RAST.CDS.950 and bin36_SPAdes_re-assembly_contigs.fa_assembly.RAST.CDS.616_mRNA and bin36_SPAdes_re-assembly_contigs.fa_assembly.RAST.CDS.950_mRNA.
- H2O + CO2 + Phosphoenolpyruvate -> Phosphate + Oxaloacetate + H+ in the cytosol. phosphate:oxaloacetate carboxy-lyase (adding phosphate;phosphoenolpyruvate-forming) (EC 4.1.1.31), no gene assigned.
- Pyrroloquinoline-quinone + H2O + Acetaldehyde -> PQQH2 + Acetate + H+ in the cytosol. acetaldehyde:pyrroloquinoline-quinone oxidoreductase (EC 1.2.99.3), no gene assigned.

Genes: bin36_SPAdes_re-assembly_contigs.fa_assembly.RAST.CDS.616, bin36_SPAdes_re-assembly_contigs.fa_assembly.RAST.CDS.950, bin36_SPAdes_re-assembly_contigs.fa_assembly.RAST.CDS.616_mRNA, bin36_SPAdes_re-assembly_contigs.fa_assembly.RAST.CDS.950_mRNA, bin36_SPAdes_re-assembly_contigs.fa_assembly.RAST.CDS.2017, bin36_SPAdes_re-assembly_contigs.fa_assembly.RAST.CDS.2017_mRNA, bin36_SPAdes_re-assembly_contigs.fa_assembly.RAST.CDS.1335, bin36_SPAdes_re-assembly_contigs.fa_assembly.RAST.CDS.2157, bin36_SPAdes_re-assembly_contigs.fa_assembly.RAST.CDS.2157_mRNA